Lysine biosynthesis in Nitratidesulfovibrio vulgaris str. Hildenborough
Subsystem of Desulfovibrio_11 (cgj-tang/MAMBO_MCMC_run), a genome-scale metabolic model of Nitratidesulfovibrio vulgaris str. Hildenborough. It holds 6 reactions and 6 genes.
The model file names no subsystems; reactions are grouped by the subsystem or pathway that their identifiers have in BiGG, VMH, KEGG or MetaCyc, so a group may be only a fragment of its pathway.

reaction | equation | compartment | EC | gene rule | PMID
LL-2,6-Diaminoheptanedioate 2-epimerase | LL-2,6-Diaminopimelate <=> meso-2,6-Diaminopimelate | cytosol_0 | 5.1.1.7 | fig|882.5.peg.1710 | -
UDP N acetylmuramoyl L alanyl D glutamate L meso 2 6 diaminoheptanedioate gamma ligase ADP forming | ATP + meso-2,6-Diaminopimelate + UDP-N-acetylmuramoyl-L-alanyl-D-glutamate => ADP + Phosphate + H+ + UDP-N-acetylmuramoyl-L-alanyl-D-gamma-glutamyl-meso-2-6-diaminopimelate | cytosol_0 | 6.3.2.13 | fig|882.5.peg.2269 | -
UDP N acetylmuramoyl L alanyl D glutamyl meso 2 6 diaminoheptanedioate D alanyl D alanine ligaseADP forming | ATP + Ala-Ala + UDP-N-acetylmuramoyl-L-alanyl-D-gamma-glutamyl-meso-2-6-diaminopimelate => ADP + Phosphate + H+ + UDP-N-acetylmuramoyl-L-alanyl-D-glutamyl-6-carboxy-L-lysyl-D-alanyl- D-alanine | cytosol_0 | 6.3.2.10, 6.3.2.15 | unknown gene | -
meso 2 6 diaminoheptanedioate carboxy lyase L lysine forming | H+ + meso-2,6-Diaminopimelate <=> CO2 + L-Lysine | cytosol_0 | 4.1.1.20 | (fig|882.5.peg.3139) or (fig|882.5.peg.2325) or (fig|882.5.peg.1521) | -
rxn03012 | L-2-Amino-6-oxopimelate => H2O + H+ + tetrahydrodipicolinate | cytosol_0 | 3.5.99.- | unknown gene | -
acetyl CoA 2 oxoglutarate C acetyltransferase thioester hydrolysing carboxymethyl forming | H2O + Acetyl-CoA + 2-Oxoglutarate => CoA + H+ + Homocitrate | cytosol_0 | 2.3.3.14, 4.1.3.21 | fig|882.5.peg.3094 | -